Generated by homology with MetaCyc database (JunGeng/Microbiota-D3): L-histidine degradation VI
Organism: Hoylesella buccalis ATCC 35310
3 reactions and 3 genes.

- L-histidine -> ammonium + urocanate in the system. histidase (EC 4.3.1.3), encoded by WP_004348849.1. Rhea 21233; KEGG R01168.
- urocanate + H2O -> 4-imidazolone-5-propanoate in the system. urocanase (EC 4.2.1.49), encoded by WP_004348851.1. Rhea 13103; KEGG R02914.
- 4-imidazolone-5-propanoate + H2O -> N-formimino-L-glutamate in the system. imidazolone-5-propionate hydrolase;imidazole propionase;imidazolonepropionase (EC 3.5.2.7), encoded by WP_004348847.1. PMID 16990261. Rhea 23663; KEGG R02288.

Genes: WP_004348847.1, WP_004348849.1, WP_004348851.1